Nucleotide Salvage Pathway in Citrobacter koseri
Subsystem of Citrobacter koseri ATCC BAA-895 (cgj-tang/MAMBO_MCMC_run), a genome-scale metabolic model of Citrobacter koseri. It holds 72 reactions and 40 genes.
The model file names no subsystems; reactions are grouped by the subsystem or pathway that their identifiers have in BiGG, VMH, KEGG or MetaCyc, so a group may be only a fragment of its pathway.

reaction | equation | compartment | EC | gene rule | PMID
adenylate kinase | AMP + ATP <=> 2 ADP | cytosol | 2.7.4.3 | 6666666.58943.peg.2299 [g102] | -
adentylate kinase (GTP) | AMP + GTP <=> ADP + GDP | cytosol | 2.7.4.3 | 6666666.58943.peg.2299 [g102] | -
adenylate cyclase | ATP => 3',5'-cyclic AMP(1-) + Diphosphate | cytosol | 4.6.1.1 | 6666666.58943.peg.3827 [g107] or 6666666.58943.peg.125 [g108] | -
ADPribose diphosphatase | ADPribose + H2O => AMP + 2 H+ + alpha-D-Ribose 5-phosphate | cytosol | 3.6.1.13 | 6666666.58943.peg.3814 [g117] | -
AMP nucleosidase | AMP + H2O => Adenine + alpha-D-Ribose 5-phosphate | cytosol | 3.2.2.4 | 6666666.58943.peg.747 [g171] | -
adenine phosphoribosyltransferase | Adenine + 5-Phospho-alpha-D-ribose 1-diphosphate => AMP + Diphosphate | cytosol | 2.4.2.7 | 6666666.58943.peg.2305 [g118] | -
purine-nucleoside phosphorylase (Adenosine) | Adenosine + phosphate <=> Adenine + alpha-D-Ribose 1-phosphate | cytosol | 3.4.2.1 | 6666666.58943.peg.337 [g922] or 6666666.58943.peg.2947 [g392] | -
purine-nucleoside phosphorylase (Deoxyadenosine) | 2-deoxyadenosine + phosphate <=> 2-Deoxy-D-ribose 1-phosphate + Adenine | cytosol | 3.4.2.1 | 6666666.58943.peg.337 [g922] or 6666666.58943.peg.2947 [g392] | -
deoxyuridine phosphorylase | Deoxyuridine + phosphate <=> 2-Deoxy-D-ribose 1-phosphate + uracil | cytosol | 2.4.2.1, 2.4.2.2, 2.4.2.3 | 6666666.58943.peg.2947 [g392] | -
purine-nucleoside phosphorylase (Deoxyguanosine) | Deoxyguanosine + phosphate <=> 2-Deoxy-D-ribose 1-phosphate + Guanine | cytosol | 3.4.2.1 | 6666666.58943.peg.337 [g922] or 6666666.58943.peg.2947 [g392] | -
purine-nucleoside phosphorylase (Deoxyinosine) | Deoxyinosine + phosphate <=> 2-Deoxy-D-ribose 1-phosphate + Hypoxanthine | cytosol | 3.4.2.1 | 6666666.58943.peg.337 [g922] or 6666666.58943.peg.2947 [g392] | -
thymidine phosphorylase | phosphate + Thymidine <=> 2-Deoxy-D-ribose 1-phosphate + Thymine | cytosol | 2.4.2.4 | 6666666.58943.peg.2949 [g1040] | -
hypoxanthine phosphoribosyltransferase (Hypoxanthine) | Hypoxanthine + 5-Phospho-alpha-D-ribose 1-diphosphate => IMP + Diphosphate | cytosol | 2.4.2.8 | 6666666.58943.peg.2801 [g590] | -
5'-nucleotidase (IMP) | H2O + IMP => Inosine + phosphate | cytosol | 3.1.3.5 | 6666666.58943.peg.2293 [g813] | -
Inosine hydrolase | H2O + Inosine => Hypoxanthine + D-ribose | cytosol | 3.2.2.8 | 6666666.58943.peg.2150 [g109] or 6666666.58943.peg.2899 [g110] or 6666666.58943.peg.2287 [g111] | -
purine-nucleoside phosphorylase (Inosine) | Inosine + phosphate <=> Hypoxanthine + alpha-D-Ribose 1-phosphate | cytosol | 3.4.2.1 | 6666666.58943.peg.337 [g922] or 6666666.58943.peg.2947 [g392] | -
purine-nucleoside phosphorylase (Guanosine) | Guanosine + phosphate <=> Guanine + alpha-D-Ribose 1-phosphate | cytosol | 3.4.2.1 | 6666666.58943.peg.337 [g922] or 6666666.58943.peg.2947 [g392] | -
guanine phosphoribosyltransferase | Guanine + 5-Phospho-alpha-D-ribose 1-diphosphate => GMP + Diphosphate | cytosol | 2.4.2.8 | 6666666.58943.peg.2801 [g590] or 6666666.58943.peg.2556 [g591] | -
guanylate kinase (GMP:ATP) | ATP + GMP <=> ADP + GDP | cytosol | 2.7.4.8 | 6666666.58943.peg.4395 [g338] or 6666666.58943.peg.3261 [g339] | -
5'-nucleotidase (GMP) | GMP + H2O => Guanosine + phosphate | cytosol | 3.1.3.5 | 6666666.58943.peg.2293 [g813] | -
guanosine kinase | ATP + Guanosine => ADP + GMP + H+ | cytosol | 2.7.1.73 | 6666666.58943.peg.2296 [g580] | -
purine-nucleoside phosphorylase (Xanthosine) | phosphate + xanthosine <=> alpha-D-Ribose 1-phosphate + Xanthine | cytosol | 3.4.2.1 | 6666666.58943.peg.337 [g922] or 6666666.58943.peg.2947 [g392] | -
pyrimidine-nucleoside phosphorylase (uracil) | phosphate + Uridine <=> alpha-D-Ribose 1-phosphate + uracil | cytosol | 2.4.2.2 | 6666666.58943.peg.146 [g927] | -
uracil phosphoribosyltransferase | 5-Phospho-alpha-D-ribose 1-diphosphate + uracil => Diphosphate + UMP | cytosol | 2.4.2.9 | 6666666.58943.peg.252 [g1085] | -
5'-nucleotidase (UMP) | H2O + UMP => phosphate + Uridine | cytosol | 3.1.3.5 | 6666666.58943.peg.2293 [g813] | -
uridine kinase (ATP:Uridine) | ATP + Uridine => ADP + H+ + UMP | cytosol | 2.7.1.48 | 6666666.58943.peg.627 [g314] | -
UMP kinase | ATP + UMP <=> ADP + UDP | cytosol | 2.7.4.14, 2.7.4.22, 2.7.4.4 | 6666666.58943.peg.2754 [g1081] | -
uridine kinase (GTP:Uridine) | GTP + Uridine => GDP + H+ + UMP | cytosol | 2.7.1.48 | 6666666.58943.peg.627 [g314] | -
xanthine phosphoribosyltransferase | 5-Phospho-alpha-D-ribose 1-diphosphate + Xanthine => Diphosphate + Xanthosine 5'-phosphate | cytosol | 2.4.2.22, 2.4.2.8 | 6666666.58943.peg.2801 [g590] or 6666666.58943.peg.2556 [g591] | -
5'-nucleotidase (XMP) | H2O + Xanthosine 5'-phosphate => phosphate + xanthosine | cytosol | 3.1.3.5 | 6666666.58943.peg.2293 [g813] | -
Xanthosine hydrolase | H2O + xanthosine => D-ribose + Xanthine | cytosol | 3.2.2.8 | 6666666.58943.peg.2150 [g109] or 6666666.58943.peg.2899 [g110] or 6666666.58943.peg.2287 [g111] | -
insosine kinase | ATP + Inosine => ADP + H+ + IMP | cytosol | 2.7.1.73 | 6666666.58943.peg.2296 [g580] | -
Ap4A hydrolase | P(1),P(4)-bis(5'-adenosyl) tetraphosphate(4-) + H2O => 2 ADP + 2 H+ | cytosol | 3.6.1.41 | 6666666.58943.peg.2877 [g176] | -
cytidylate kinase (CMP) | ATP + CMP <=> ADP + CDP | cytosol | 2.7.4.14, 2.7.4.25 | 6666666.58943.peg.1858 [g315] | -
nucleoside-diphosphate kinase (ATP:CDP) | ATP + CDP <=> ADP + CTP | cytosol | 3.6.1.6 | 6666666.58943.peg.226 [g782] | -
ribonucleoside-triphosphate reductase (CTP) | CTP + Reduced thioredoxin => dCTP + H2O + Oxidized thioredoxin | cytosol | 1.17.4.2 | 6666666.58943.peg.3088 [g950] | -
dCTP deaminase | dCTP + H2O + H+ => dUTP + Ammonium | cytosol | 3.5.4.13 | 6666666.58943.peg.628 [g327] | -
dUTP diphosphatase | dUTP + H2O => dUMP + H+ + Diphosphate | cytosol | 3.6.1.-, 3.6.1.23, 3.6.1.9 | 6666666.58943.peg.4388 [g393] | -
5'-nucleotidase (dUMP) | dUMP + H2O => Deoxyuridine + phosphate | cytosol | 3.1.3.5 | 6666666.58943.peg.2293 [g813] or 6666666.58943.peg.3543 [g814] | -
deoxyuridine kinase (ATP:Deoxyuridine) | ATP + Deoxyuridine => ADP + dUMP + H+ | cytosol | 2.7.1.21 | 6666666.58943.peg.1146 [g391] | -
thymidylate synthase | dUMP + 5,10-Methylenetetrahydrofolate => 7,8-Dihydrofolate + dTMP | cytosol | 2.1.1.45 | 6666666.58943.peg.3614 [g1041] | -
dTMP kinase | ATP + dTMP => ADP + dTDP | cytosol | 1.4.3.3 | 6666666.58943.peg.1686 [g390] | -
nucleoside-diphosphate kinase (ATP:dTDP) | ATP + dTDP <=> ADP + dTTP | cytosol | 3.6.1.6 | 6666666.58943.peg.226 [g782] | -
5'-nucleotidase (dTMP) | dTMP + H2O => phosphate + Thymidine | cytosol | 3.1.3.5 | 6666666.58943.peg.2293 [g813] | -
thymidine kinase (ATP:thymidine) | ATP + Thymidine => ADP + dTMP + H+ | cytosol | 2.7.1.145, 2.7.1.21 | 6666666.58943.peg.1146 [g391] | -
Nucleoside-diphosphate kinase (ATP:dUDP) | ATP + dUDP <=> ADP + dUTP | cytosol | 2.7.4.6 | 6666666.58943.peg.226 [g782] | -
nucleoside-diphosphate kinase (ATP:dCDP) | ATP + dCDP <=> ADP + dCTP | cytosol | 2.7.4.6 | 6666666.58943.peg.226 [g782] | -
ribonucleoside-diphosphate reductase (CDP) | CDP + Reduced thioredoxin => dCDP + H2O + Oxidized thioredoxin | cytosol | 1.7.14.1 | 6666666.58943.peg.477 [g945] or 6666666.58943.peg.478 [g946] or (6666666.58943.peg.3472 [g947] and 6666666.58943.peg.3471 [g948] and 6666666.58943.peg.3473 [g949]) | -
cytidylate kinase (dCMP) | ATP + dCMP <=> ADP + dCDP | cytosol | 2.7.4.14 | 6666666.58943.peg.1858 [g315] | -
deoxyguanylate kinase (dGMP:ATP) | ATP + dGMP <=> ADP + dGDP | cytosol | 1.14.99.25 | 6666666.58943.peg.4395 [g338] or 6666666.58943.peg.3261 [g339] | -
Nucleoside-diphosphate kinase (ATP:dGDP) | ATP + dGDP <=> ADP + dGTP | cytosol | 2.7.4.6 | 6666666.58943.peg.226 [g782] | -
nucleoside-diphosphate kinase (ATP:GDP) | ATP + GDP <=> ADP + GTP | cytosol | 3.4.13.3 | 6666666.58943.peg.226 [g782] | -
nucleoside-diphosphate kinase (ATP:UDP) | ATP + UDP <=> ADP + UTP | cytosol | 3.6.1.6 | 6666666.58943.peg.226 [g782] | -
ribonucleoside-triphosphate reductase (UTP) | Reduced thioredoxin + UTP => dUTP + H2O + Oxidized thioredoxin | cytosol | 1.17.4.2 | 6666666.58943.peg.3088 [g950] | -
nicotinate-nucleotide adenylyltransferase | ATP + H+ + Nicotinate D-ribonucleotide => Deamino-NAD+ + Diphosphate | cytosol | 2.7.7.18 | 6666666.58943.peg.2155 [g788] | -
5'-nucleotidase (dCMP) | dCMP + H2O => Deoxycytidine + phosphate | cytosol | 3.1.3.5 | 6666666.58943.peg.2293 [g813] | -
deoxycytidine deaminase | Deoxycytidine + H2O + H+ => Deoxyuridine + Ammonium | cytosol | 3.5.4.14 | 6666666.58943.peg.565 [g313] | -
5'-nucleotidase (CMP) | CMP + H2O => Cytidine + phosphate | cytosol | 3.1.3.5 | 6666666.58943.peg.2293 [g813] | -
cytidine deaminase | Cytidine + H2O + H+ => Ammonium + Uridine | cytosol | 3.5.4.5 | 6666666.58943.peg.565 [g313] | -
ATPcytidine 5-phosphotransferase | ATP + Cytidine => ADP + CMP + H+ | cytosol | 2.7.1.213, 2.7.1.48 | 6666666.58943.peg.627 [g314] | -
cytidine kinase (GTP) | Cytidine + GTP => CMP + GDP + H+ | cytosol | 2.7.1.48 | 6666666.58943.peg.627 [g314] | -
5'-nucleotidase (dAMP) | dAMP(2-) + H2O => 2-deoxyadenosine + phosphate | cytosol | 3.1.3.5 | 6666666.58943.peg.2293 [g813] | -
Deoxyadenosine deaminase | 2-deoxyadenosine + H2O + H+ => Deoxyinosine + Ammonium | cytosol | 3.5.4.4 | 6666666.58943.peg.1411 [g95] | -
5'-nucleotidase (AMP) | AMP + H2O => Adenosine + phosphate | cytosol | 3.1.3.5 | 6666666.58943.peg.2293 [g813] | -
Adenosine deaminase | Adenosine + H2O + H+ => Inosine + Ammonium | cytosol | 3.5.4.4 | 6666666.58943.peg.1411 [g95] | -
5'-nucleotidase (dGMP) | dGMP + H2O => Deoxyguanosine + phosphate | cytosol | 3.1.3.5 | 6666666.58943.peg.2293 [g813] | -
ribonucleoside-diphosphate reductase (ADP) | ADP + Reduced thioredoxin => dADP + H2O + Oxidized thioredoxin | cytosol | 1.7.14.1 | 6666666.58943.peg.477 [g945] or 6666666.58943.peg.478 [g946] or (6666666.58943.peg.3472 [g947] and 6666666.58943.peg.3471 [g948] and 6666666.58943.peg.3473 [g949]) | -
Nucleoside-diphosphate kinase (ATP:dADP) | ATP + dADP <=> ADP + dATP | cytosol | 2.7.4.6 | 6666666.58943.peg.226 [g782] | -
ribonucleoside-diphosphate reductase (GDP) | GDP + Reduced thioredoxin => dGDP + H2O + Oxidized thioredoxin | cytosol | 1.7.14.1 | 6666666.58943.peg.477 [g945] or 6666666.58943.peg.478 [g946] or (6666666.58943.peg.3472 [g947] and 6666666.58943.peg.3471 [g948] and 6666666.58943.peg.3473 [g949]) | -
ribonucleoside-diphosphate reductase (UDP) | Reduced thioredoxin + UDP => dUDP + H2O + Oxidized thioredoxin | cytosol | 1.7.14.1 | 6666666.58943.peg.477 [g945] or 6666666.58943.peg.478 [g946] or (6666666.58943.peg.3472 [g947] and 6666666.58943.peg.3471 [g948] and 6666666.58943.peg.3473 [g949]) | -
ribonucleoside-triphosphate reductase (ATP) | ATP + Reduced thioredoxin => dATP + H2O + Oxidized thioredoxin | cytosol | 1.17.4.2 | 6666666.58943.peg.3088 [g950] | -
ribonucleoside-triphosphate reductase (GTP) | GTP + Reduced thioredoxin => dGTP + H2O + Oxidized thioredoxin | cytosol | 1.17.4.2 | 6666666.58943.peg.3088 [g950] | -